One subsystem of Path2Models BMID000000140409, a genome-scale metabolic model of Shewanella oneidensis (strain MR-1): 14 reactions and 23 genes.
The model assigns no subsystems; reactions are grouped by the KEGG pathway of their KEGG reaction, so a group may be only a fragment of its pathway. Arrows are two-way because the pipeline did not curate directions.

- acetate + L-cysteine zwitterion ⇌ O-acetyl-L-serine zwitterion + hydrogen sulfide in the intracellular. O3-acetyl-L-serine:hydrogen-sulfide 2-amino-2-carboxyethyltransferase (EC 2.5.1.47, 2.5.1.49, 2.5.1.65, 4.2.99.8), encoded by SO_2903 or SO_3598 or MetaCyc_GK2N_7304_MONOMER or MetaCyc_GK2N_7979_MONOMER.
- CoA + O-acetyl-L-serine zwitterion ⇌ acetyl-CoA(4-) + L-serine in the intracellular. acetyl-CoA:L-serine O-acetyltransferase (EC 2.3.1.30), encoded by SO_2262 or MetaCyc_GK2N_6695_MONOMER.
- O-succinyl-L-homoserinate(1-) + hydrogen sulfide ⇌ homocysteine zwitterion + succinate(2-) in the intracellular. O4-succinyl-L-homoserine:hydrogen sulfide S-(3-amino-3-carboxypropyl)transferase (EC 2.5.1.-, 2.5.1.48, 4.2.99.9), encoded by SO_4056.
- 3 H2O + 3 NADP(+) + hydrogen sulfide ⇌ 3 H(+) + 3 NADPH + HSO(3)(-) in the intracellular. hydrogen-sulfide:NADP+ oxidoreductase (EC 1.8.1.2, 1.8.2.2), encoded by SO_3737 or SO_3738 or MetaCyc_GK2N_8098_MONOMER or MetaCyc_GK2N_8099_MONOMER.
- H(+) + thioredoxin disulfide + adenosine 3',5'-bisphosphate + HSO(3)(-) ⇌ thioredoxin + 3'-phosphoadenosine-5'-phosphosulfate in the intracellular. adenosine 3',5'-bisphosphate,sulfite:oxidized-thioredoxin oxidoreductase (3'-phosphoadenosine-5'-phosphosulfate -forming) (EC 1.8.4.8), encoded by SO_3736 or MetaCyc_GK2N_8098_MONOMER or MetaCyc_GK2N_8097_MONOMER.
- H(+) + 3'-phosphoadenosine-5'-phosphosulfate + ADP ⇌ adenosine 5'-phosphosulfate + ATP in the intracellular. ATP:adenylylsulfate 3'-phosphotransferase (EC 2.7.1.25), encoded by SO_3723 or SO_0191 or SO_1655 or MetaCyc_GK2N_8087_MONOMER.
- H(+) + ATP + sulfate ⇌ diphosphate(3-) + adenosine 5'-phosphosulfate in the intracellular. ATP:sulfate adenylyltransferase (EC 2.7.7.4), encoded by SO_3726 or SO_3727 or MetaCyc_GK2N_8089_MONOMER or MetaCyc_GK2N_8090_MONOMER.
- H2O + 3'-phosphoadenosine-5'-phosphosulfate ⇌ adenosine 5'-phosphosulfate + phosphate in the intracellular. 3'-Phospho-5'-adenylyl sulfate 3'-phosphohydrolase (EC 3.1.3.7), encoded by SO_0191 or SO_1655 or SO_3723.
- H(+) + sulfate + ADP ⇌ adenosine 5'-phosphosulfate + phosphate in the intracellular. ADP:sulfate adenylyltransferase (EC 2.7.7.5), encoded by SO_3726 or SO_3727.
- H2O + adenosine 5'-phosphosulfate ⇌ 2 H(+) + AMP + sulfate in the intracellular. Adenylylsulfate sulfohydrolase (EC 3.6.2.1), encoded by SO_3726 or SO_3727.
- 8 H(+) + 3 reduced ferredoxin + HSO(3)(-) ⇌ 3 oxidized ferredoxin + 3 H2O + hydrogen sulfide in the intracellular. Hydrogen-sulfide:ferredoxin oxidoreductase (EC 1.8.7.1), encoded by SO_3737 or SO_3738 or MetaCyc_GK2N_8098_MONOMER.
- 3 H2O + hydrogen sulfide + an oxidized electron acceptor ⇌ 6 H(+) + AH2 + HSO(3)(-) in the intracellular. hydrogen-sulfide:acceptor oxidoreductase (EC 1.8.99.1), encoded by SO_3737 or SO_3738 or MetaCyc_GK2N_6802_MONOMER or MetaCyc_GK2N_8098_MONOMER.
- (O(3)S.S.SO(3))(2-) + H2O + 2 H2O + an oxidized electron acceptor ⇌ AH2 + 3 HSO(3)(-) in the intracellular. Trithionate: (acceptor) oxidoreductase (EC 1.8.99.3), encoded by MetaCyc_GK2N_6802_MONOMER.
- CoA + O-succinyl-L-homoserinate(1-) ⇌ L-homoserine zwitterion + succinyl-CoA(5-) in the intracellular. Succinyl-CoA:L-homoserine O-succinyltransferase (EC 2.3.1.46), encoded by SO_1676.

Genes: SO_3726, SO_3727, MetaCyc_GK2N_8089_MONOMER, MetaCyc_GK2N_8090_MONOMER, SO_3723, SO_0191, SO_1655, MetaCyc_GK2N_8087_MONOMER, SO_4056, SO_2903, SO_3598, MetaCyc_GK2N_7304_MONOMER, MetaCyc_GK2N_7979_MONOMER, SO_2262, MetaCyc_GK2N_6695_MONOMER, SO_1676, SO_3736, MetaCyc_GK2N_8098_MONOMER, MetaCyc_GK2N_8097_MONOMER, SO_3737, SO_3738, MetaCyc_GK2N_8099_MONOMER, MetaCyc_GK2N_6802_MONOMER

Subsystem: Sulfur metabolism